One subsystem of carveme_model (C-CoMP-STC/GEM-mit1002), a genome-scale metabolic model of an organism or community that the file does not name: 6 reactions and 1 gene.
The model file names no subsystems; reactions are grouped by the subsystem or pathway that their identifiers have in BiGG, VMH, KEGG or MetaCyc, so a group may be only a fragment of its pathway.

- Hydrogen sulfide + 2 O2 => 2 H+ + Sulfate in the cytosol. Hydrogen sulfide oxidation, spontaneous (no gene). MetaNetX MNXR100493.
- Ammonium [periplasm] <=> Ammonium [cytosol]. Ammonia reversible transport (periplasm), spontaneous (no gene). Rhea 28747, 28748; MetaNetX MNXR101950.
- O2 [periplasm] <=> O2 [cytosol]. O2 transport via diffusion (periplasm), spontaneous (no gene). MetaNetX MNXR102090.
- 2 ATP + 2 Citrate + 3 H+ + Ornithine => 2 AMP + 2 Diphosphate + Staphyloferrin A in the cytosol. Staphyloferrin A synthase, no gene assigned.
- H+ [periplasm] + Potassium [periplasm] => H+ [cytosol] + Potassium [cytosol]. Potassium transport in via proton symport (periplasm), encoded by anvio_prot_seqs_15. Rhea 28490, 28491; MetaNetX MNXR100951.
- H+ [periplasm] + Potassium [cytosol] => H+ [cytosol] + Potassium [periplasm]. Potassium transport out via proton antiport (periplasm), no gene assigned. Rhea 29467, 29468; MetaNetX MNXR100939.

Subsystem: Inorganic Ion Transport and Metabolism